Pathway: Biosynthesis of secondary metabolites - Mycolicibacterium fluoranthenivorans (part 2 of 2)
KEGG pathway mflu01110
Organism: Mycolicibacterium fluoranthenivorans (Prokaryotes > Bacteria > Actinomycetota > Mycolicibacterium)
Projected from a reference pathway through KEGG orthologs, so not all of it need apply to this organism.
Only part of this genome's gene assignments is listed here.

Further reactions
* Acetaldehyde <=> Acetate. Acetaldehyde + NAD+ + H2O <=> Acetate + NADH + H+ (R00710, EC 1.2.1.3). Catalysed by aldehyde dehydrogenase (NAD+): HZU40_03070, HZU40_07505.
* Propanoyl-CoA + Acetyl-CoA <=> 2-Methylacetoacetyl-CoA. Propanoyl-CoA + Acetyl-CoA <=> CoA + 2-Methylacetoacetyl-CoA (R00927, EC 2.3.1.16). Catalysed by acetyl-CoA acyltransferase: HZU40_02885.
* Acetaldehyde <=> Acetate. Acetaldehyde + NADP+ + H2O <=> Acetate + NADPH + H+ (R00711, EC 1.2.1.-). Catalysed by aldehyde dehydrogenase: HZU40_29165, HZU40_33755.
* Malonyl-CoA <=> Dodecanoyl-[acyl-carrier protein]. Malonyl-CoA + Acetyl-CoA <=> Dodecanoyl-[acyl-carrier protein] (R11671). Catalysed by 3-oxoacyl-[acyl-carrier protein] reductase: fabG (HZU40_05245), HZU40_14320, HZU40_32495.
* Phosphoenolpyruvate + Glycerone <=> Pyruvate + Glycerone phosphate (R01012, EC 2.7.1.121). Catalysed by phosphoenolpyruvate---glycerone phosphotransferase subunit DhaK: dhaK (HZU40_21770).
* Pyruvate <=> Acetyl-CoA. Pyruvate + CoA + NAD+ <=> Acetyl-CoA + CO2 + NADH + H+ (R00209, EC 1.2.1.104). Catalysed by pyruvate dehydrogenase E1 component subunit alpha: pdhA (HZU40_22120); dihydrolipoyl dehydrogenase: lpdA.
* Oxaloacetate <=> Phosphoenolpyruvate. GTP + Oxaloacetate <=> GDP + Phosphoenolpyruvate + CO2 (R00431, EC 4.1.1.32). Catalysed by phosphoenolpyruvate carboxykinase (GTP): HZU40_05175.
* Oxaloacetate <=> Phosphoenolpyruvate. ITP + Oxaloacetate <=> IDP + Phosphoenolpyruvate + CO2 (R00726, EC 4.1.1.32). Catalysed by phosphoenolpyruvate carboxykinase (GTP): HZU40_05175.
* Sinapyl alcohol <=> Syringyl lignin (R03919, EC 1.11.1.21). Catalysed by catalase-peroxidase: katG (HZU40_02480).
* Dopamine <=> 3,4-Dihydroxyphenylacetaldehyde. Dopamine + H2O + Oxygen <=> 3,4-Dihydroxyphenylacetaldehyde + Ammonia + Hydrogen peroxide (R04300, EC 1.4.3.21, 1.4.3.4). Catalysed by monoamine oxidase: HZU40_13660; primary-amine oxidase: HZU40_15970.
* Coniferyl alcohol <=> Guaiacyl lignin (R02596, EC 1.11.1.21). Catalysed by catalase-peroxidase: katG.
* 4-Coumaryl alcohol <=> p-Hydroxyphenyl lignin (R04007, EC 1.11.1.21). Catalysed by catalase-peroxidase: katG.
* Dimethylallyl diphosphate <=> tRNA containing 6-isopentenyladenosine. Dimethylallyl diphosphate + tRNA adenine <=> Diphosphate + tRNA containing 6-isopentenyladenosine (R01122, EC 2.5.1.75). Catalysed by tRNA dimethylallyltransferase: miaA (HZU40_16800).
* (S)-2-Acetolactate <=> (R)-Acetoin. (S)-2-Acetolactate <=> (R)-Acetoin + CO2 (R02948, EC 4.1.1.5). Catalysed by acetolactate decarboxylase: budA (HZU40_18100).
* 2-Oxoglutarate <=> Succinyl-CoA. 2-Oxoglutarate + CoA + NAD+ <=> Succinyl-CoA + CO2 + NADH + H+ (R08549, EC 1.2.1.105). Catalysed by dihydrolipoyl dehydrogenase: lpdA; multifunctional 2-oxoglutarate metabolism enzyme: HZU40_28340.
* L-Glutamate <=> 2-Oxoglutarate. 2 L-Glutamate + NADP+ <=> L-Glutamine + 2-Oxoglutarate + NADPH + H+ (R00114, EC 1.4.1.13). Catalysed by glutamate synthase (NADPH) large chain: gltB (HZU40_02115), gltB (HZU40_23900).
* N-Acetyl-L-glutamate <=> N-Acetyl-L-glutamate 5-phosphate. ATP + N-Acetyl-L-glutamate <=> ADP + N-Acetyl-L-glutamate 5-phosphate (R02649, EC 2.7.2.8). Catalysed by acetylglutamate kinase: argB (HZU40_22805).
* Uroporphyrinogen I <=> Coproporphyrinogen I. Uroporphyrinogen I <=> Coproporphyrinogen I + 4 CO2 (R04972, EC 4.1.1.37). Catalysed by uroporphyrinogen decarboxylase: hemE.
* L-Serine <=> O-Phospho-L-serine. O-Phospho-L-serine + H2O <=> L-Serine + Orthophosphate (R00582, EC 3.1.3.3). Catalysed by phosphoserine phosphatase: serB (HZU40_15195).
* L-Homocysteine <=> L-Methionine. 5-Methyltetrahydrofolate + L-Homocysteine <=> Tetrahydrofolate + L-Methionine (R00946, EC 2.1.1.13). Catalysed by 5-methyltetrahydrofolate--homocysteine methyltransferase: metH (HZU40_19370).
* 2-(2'-Methylthio)ethylmalic acid <=> 3-(2'-Methylthio)ethylmalic acid (R08620, EC 4.2.1.170). Catalysed by 3-isopropylmalate/(R)-2-methylmalate dehydratase large subunit: leuC.
* L-Homocysteine <=> L-Methionine. 5-Methyltetrahydropteroyltri-L-glutamate + L-Homocysteine <=> Tetrahydropteroyltri-L-glutamate + L-Methionine (R04405, EC 2.1.1.14). Catalysed by 5-methyltetrahydropteroyltriglutamate--homocysteine methyltransferase: metE (HZU40_07410).
* Ammonia <=> L-Glutamine. L-Glutamine + H2O <=> L-Glutamate + Ammonia (R00256, EC 3.5.1.2, 6.3.5.5). Catalysed by glutaminase: glsA (HZU40_27660); carbamoyl-phosphate synthase large subunit: carB; carbamoyl-phosphate synthase small subunit: carA; phosphoribosylformylglycinamidine synthase subunit PurQ / glutaminase: purQ (HZU40_32145).
* ATP + Glycerol <=> ADP + sn-Glycerol 3-phosphate (R00847, EC 2.7.1.30). Catalysed by glycerol kinase: glpK (HZU40_10645).
* Links D-Glyceraldehyde and D-Glycerate. D-Glyceraldehyde + NAD+ + H2O <=> D-Glycerate + NADH + H+ (R01752, EC 1.2.1.3). Catalysed by aldehyde dehydrogenase (NAD+): HZU40_03070, HZU40_07505.
* Phosphatidate <=> CDP-diacylglycerol. CTP + Phosphatidate <=> Diphosphate + CDP-diacylglycerol (R01799, EC 2.7.7.41). Catalysed by phosphatidate cytidylyltransferase: HZU40_13955.
* Links Triacylglycerol and 1,2-Diacyl-sn-glycerol. Triacylglycerol + CoA <=> 1,2-Diacyl-sn-glycerol + Acyl-CoA (R02251, EC 2.3.1.20). Catalysed by diacylglycerol O-acyltransferase / trehalose O-mycolyltransferase / mycolyltransferase Ag85: HZU40_33280.
* ADP <=> ATP. ATP + NDP <=> ADP + Nucleoside triphosphate (R00331, EC 2.7.4.6). Catalysed by nucleoside-diphosphate kinase: ndk (HZU40_25855).
* L-Ornithine <=> L-Glutamate 5-semialdehyde. L-Ornithine + 2-Oxoglutarate <=> L-Glutamate 5-semialdehyde + L-Glutamate (R00667, EC 2.6.1.13). Catalysed by ornithine--oxo-acid transaminase: rocD (HZU40_10005).
* N-Methylputrescine <=> 1-Methylpyrrolinium. N-Methylputrescine + Oxygen + H+ <=> 1-Methylpyrrolinium + Hydrogen peroxide + Ammonia (R04027, EC 1.4.3.21). Catalysed by primary-amine oxidase: HZU40_15970.
* sn-Glycerol 3-phosphate <=> Glycerone phosphate. sn-Glycerol 3-phosphate + NAD+ <=> Glycerone phosphate + NADH + H+ (R00842, EC 1.1.1.94). Catalysed by glycerol-3-phosphate dehydrogenase (NAD(P)+): HZU40_15520.
* sn-Glycerol 3-phosphate <=> Glycerone phosphate. sn-Glycerol 3-phosphate + NADP+ <=> Glycerone phosphate + NADPH + H+ (R00844, EC 1.1.1.94). Catalysed by glycerol-3-phosphate dehydrogenase (NAD(P)+): HZU40_15520.
* D-Ribulose 5-phosphate <=> D-Xylulose 5-phosphate (R01529, EC 5.1.3.1). Catalysed by ribulose-phosphate 3-epimerase: rpe (HZU40_06480), rpe (HZU40_18460).
* D-Fructose 1,6-bisphosphate <=> Glycerone phosphate + D-Glyceraldehyde 3-phosphate (R01068, EC 4.1.2.13). Catalysed by fructose-bisphosphate aldolase, class II: fbaA (HZU40_03925), fbaA (HZU40_08005).
* D-Glyceraldehyde 3-phosphate <=> 3-Phospho-D-glyceroyl phosphate. D-Glyceraldehyde 3-phosphate + Orthophosphate + NAD+ <=> 3-Phospho-D-glyceroyl phosphate + NADH + H+ (R01061, EC 1.2.1.12). Catalysed by glyceraldehyde 3-phosphate dehydrogenase (phosphorylating): gap (HZU40_18575).
* D-Glyceraldehyde 3-phosphate + Sedoheptulose 7-phosphate <=> D-Erythrose 4-phosphate + D-Fructose 6-phosphate. Sedoheptulose 7-phosphate + D-Glyceraldehyde 3-phosphate <=> D-Erythrose 4-phosphate + D-Fructose 6-phosphate (R08575, EC 2.2.1.2). Catalysed by transaldolase: tal (HZU40_18620).
* D-Fructose 6-phosphate <=> D-Fructose 1,6-bisphosphate. D-Fructose 1,6-bisphosphate + H2O <=> D-Fructose 6-phosphate + Orthophosphate (R00762, EC 3.1.3.11). Catalysed by fructose-1,6-bisphosphatase II: glpX (HZU40_29265).
* 2-Oxoadipate <=> Glutaryl-CoA. 2-Oxoadipate + CoA + NAD+ <=> Glutaryl-CoA + CO2 + NADH + H+ (R01933, EC 1.2.1.-). Catalysed by dihydrolipoyl dehydrogenase: lpdA.
* Urea-1-carboxylate <=> CO2. Urea-1-carboxylate + H2O <=> 2 CO2 + 2 Ammonia (R00005, EC 3.5.1.54). Catalysed by allophanate hydrolase: HZU40_21165.
* Agmatine <=> N-Carbamoylputrescine. Agmatine + H2O <=> N-Carbamoylputrescine + Ammonia (R01416, EC 3.5.3.12). Catalysed by agmatine deiminase: HZU40_05910.
* Propanoyl-CoA <=> (S)-Methylmalonyl-CoA. ATP + Propanoyl-CoA + HCO3- <=> ADP + Orthophosphate + (S)-Methylmalonyl-CoA (R01859, EC 6.4.1.3). Catalysed by propionyl-CoA/long-chain acyl-CoA carboxylase carboxyl transferase subunit: HZU40_12640.
* (S)-Malate <=> Oxaloacetate. (S)-Malate + Quinone <=> Oxaloacetate + Hydroquinone (R00361, EC 1.1.5.4). Catalysed by malate dehydrogenase (quinone): mqo (HZU40_16285).
* alpha-D-Glucose 6-phosphate <=> beta-D-Glucose 6-phosphate (R02739, EC 5.3.1.9). Catalysed by glucose-6-phosphate isomerase: pgi (HZU40_30535).
* D-Glucono-1,5-lactone 6-phosphate <=> 6-Phospho-D-gluconate. D-Glucono-1,5-lactone 6-phosphate + H2O <=> 6-Phospho-D-gluconate (R02035, EC 3.1.1.31). Catalysed by 6-phosphogluconolactonase: pgl (HZU40_18605).
* 6-Phospho-D-gluconate <=> D-Ribulose 5-phosphate. 6-Phospho-D-gluconate + NADP+ <=> D-Ribulose 5-phosphate + CO2 + NADPH + H+ (R01528, EC 1.1.1.44). Catalysed by 6-phosphogluconate dehydrogenase: gnd (HZU40_03395), gndA (HZU40_21410).
* 6-Phospho-D-gluconate <=> D-Ribulose 5-phosphate. 6-Phospho-D-gluconate + NAD+ <=> D-Ribulose 5-phosphate + CO2 + NADH + H+ (R10221, EC 1.1.1.343). Catalysed by 6-phosphogluconate dehydrogenase: gnd, gndA.
* alpha-D-Glucose 6-phosphate <=> beta-D-Fructose 6-phosphate (R02740, EC 5.3.1.9). Catalysed by glucose-6-phosphate isomerase: pgi.
* alpha-D-Glucose 6-phosphate <=> D-Fructose 6-phosphate (R13199, EC 5.3.1.9). Catalysed by glucose-6-phosphate isomerase: pgi.
* D-Glucose 6-phosphate <=> D-Fructose 6-phosphate (R00771, EC 5.3.1.9). Catalysed by glucose-6-phosphate isomerase: pgi.
* 1D-myo-Inositol 3-phosphate <=> myo-Inositol. 1D-myo-Inositol 3-phosphate + H2O <=> myo-Inositol + Orthophosphate (R01187, EC 3.1.3.25). Catalysed by myo-inositol-1(or 4)-monophosphatase: HZU40_19155.
* Starch <=> D-Glucose 1-phosphate. Starch + Orthophosphate <=> Amylose + D-Glucose 1-phosphate (R02111, EC 2.4.1.1). Catalysed by glycogen phosphorylase: HZU40_17705; 4-alpha-glucanotransferase: malQ (HZU40_21625).
* Starch <=> Maltose + Dextrin. Starch <=> Dextrin + Maltose (R02112, EC 3.2.1.133). Catalysed by cyclomaltodextrinase / maltogenic alpha-amylase / neopullulanase: HZU40_21200.
* Maltodextrin <=> Maltose. Maltodextrin + H2O <=> Maltose (R11262, EC 3.2.1.133). Catalysed by cyclomaltodextrinase / maltogenic alpha-amylase / neopullulanase: HZU40_21200.
* O-Succinyl-L-homoserine <=> Succinate + L-Cystathionine. O-Succinyl-L-homoserine + L-Cysteine <=> L-Cystathionine + Succinate (R03260, EC 2.5.1.48). Catalysed by cystathionine gamma-synthase: HZU40_29380.
* Succinate <=> Succinyl-CoA. ATP + Succinate + CoA <=> ADP + Orthophosphate + Succinyl-CoA (R00405, EC 6.2.1.5). Catalysed by succinyl-CoA synthetase alpha subunit: sucD (HZU40_30490); succinyl-CoA synthetase beta subunit: sucC (HZU40_30495).
* Succinate <=> Fumarate. Quinone + Succinate <=> Hydroquinone + Fumarate (R02164, EC 1.3.5.1). Catalysed by succinate dehydrogenase cytochrome b subunit: sdhC (HZU40_12220).
* Penicillin <=> Penicilloic acid. Penicillin + H2O <=> Penicilloic acid (R06363, EC 3.5.2.6). Catalysed by beta-lactamase class A: bla (HZU40_16465).
* Cadaverine <=> 5-Aminopentanal. Cadaverine + H2O + Oxygen <=> 5-Aminopentanal + Ammonia + Hydrogen peroxide (R06740, EC 1.4.3.21). Catalysed by primary-amine oxidase: HZU40_15970.
* IMP <=> 1-(5'-Phosphoribosyl)-5-formamido-4-imidazolecarboxamide. IMP + H2O <=> 1-(5'-Phosphoribosyl)-5-formamido-4-imidazolecarboxamide (R01127, EC 3.5.4.10). Catalysed by phosphoribosylaminoimidazolecarboxamide formyltransferase / IMP cyclohydrolase: purH (HZU40_30430).
* IMP <=> Xanthosine 5'-phosphate. IMP + NAD+ + H2O <=> Xanthosine 5'-phosphate + NADH + H+ (R01130, EC 1.1.1.205). Catalysed by IMP dehydrogenase: guaB (HZU40_11130), HZU40_11135.
* Xanthosine 5'-phosphate <=> Xanthine. Xanthosine 5'-phosphate + Diphosphate <=> Xanthine + 5-Phospho-alpha-D-ribose 1-diphosphate (R02142, EC 2.4.2.8). Catalysed by hypoxanthine phosphoribosyltransferase: hpt (HZU40_33375).
* Sulfate <=> Adenylyl sulfate. ATP + Sulfate <=> Diphosphate + Adenylyl sulfate (R00529, EC 2.7.7.4). Catalysed by bifunctional enzyme CysN/CysC: cysC (HZU40_07305), cysN (HZU40_27985); sulfate adenylyltransferase subunit 2: HZU40_07310.
* L-Asparagine <=> L-Aspartate. ATP + L-Aspartate + L-Glutamine + H2O <=> AMP + Diphosphate + L-Asparagine + L-Glutamate (R00578, EC 6.3.5.4). Catalysed by asparagine synthase (glutamine-hydrolysing): asnB (HZU40_24230), asnB (HZU40_32685).
* Ethanol <=> Acetaldehyde. Ethanol + NAD+ <=> Acetaldehyde + NADH + H+ (R00754, EC 1.1.1.1). Catalysed by alcohol dehydrogenase: HZU40_05485; alcohol dehydrogenase, propanol-preferring: HZU40_25135.
* Butanoyl-CoA <=> Crotonoyl-CoA. Butanoyl-CoA + FAD <=> FADH2 + Crotonoyl-CoA (R01175, EC 1.3.8.7). Catalysed by acyl-CoA dehydrogenase: HZU40_03225.
* alpha-D-Glucose <=> beta-D-Glucose (R01602, EC 5.1.3.3). Catalysed by aldose 1-epimerase: HZU40_30780, HZU40_31110.
* (S)-3-Hydroxybutanoyl-CoA <=> Acetoacetyl-CoA. (S)-3-Hydroxybutanoyl-CoA + NAD+ <=> Acetoacetyl-CoA + NADH + H+ (R01975, EC 1.1.1.35). Catalysed by 3-hydroxyacyl-CoA dehydrogenase / enoyl-CoA hydratase / 3-hydroxybutyryl-CoA epimerase: HZU40_31710.
* N-Acetylornithine <=> N-Acetyl-L-glutamate 5-semialdehyde. N-Acetylornithine + 2-Oxoglutarate <=> N-Acetyl-L-glutamate 5-semialdehyde + L-Glutamate (R02283, EC 2.6.1.11). Catalysed by acetylornithine/N-succinyldiaminopimelate aminotransferase: HZU40_22800.
* (S)-3-Hydroxybutanoyl-CoA <=> Crotonoyl-CoA. (S)-3-Hydroxybutanoyl-CoA <=> Crotonoyl-CoA + H2O (R03026, EC 4.2.1.17). Catalysed by enoyl-CoA hydratase: HZU40_26455, HZU40_29430; 3-hydroxyacyl-CoA dehydrogenase / enoyl-CoA hydratase / 3-hydroxybutyryl-CoA epimerase: HZU40_31710.
* (S)-2-Methylbutanoyl-CoA <=> 2-Methylbut-2-enoyl-CoA. (S)-2-Methylbutanoyl-CoA + Acceptor <=> 2-Methylbut-2-enoyl-CoA + Reduced acceptor (R03172, EC 1.3.8.7). Catalysed by acyl-CoA dehydrogenase: HZU40_03225.
* 5-Phosphoribosylamine <=> 5'-Phosphoribosylglycinamide. ATP + 5-Phosphoribosylamine + Glycine <=> ADP + Orthophosphate + 5'-Phosphoribosylglycinamide (R04144, EC 6.3.4.13). Catalysed by phosphoribosylamine---glycine ligase: purD (HZU40_32230).
* 5'-Phosphoribosyl-N-formylglycinamide <=> 2-(Formamido)-N1-(5'-phosphoribosyl)acetamidine. ATP + 5'-Phosphoribosyl-N-formylglycinamide + L-Glutamine + H2O <=> ADP + Orthophosphate + 2-(Formamido)-N1-(5'-phosphoribosyl)acetamidine + L-Glutamate (R04463, EC 6.3.5.3). Catalysed by phosphoribosylformylglycinamidine synthase subunit PurS: purS (HZU40_32150); phosphoribosylformylglycinamidine synthase subunit PurQ / glutaminase: purQ; phosphoribosylformylglycinamidine synthase subunit PurL: purL (HZU40_32115).
* 5-Carboxyamino-1-(5-phospho-D-ribosyl)imidazole <=> 1-(5-Phospho-D-ribosyl)-5-amino-4-imidazolecarboxylate (R07405, EC 5.4.99.18). Catalysed by 5-(carboxyamino)imidazole ribonucleotide mutase: purE (HZU40_12735).
* 1-(5'-Phosphoribosyl)-5-amino-4-imidazolecarboxamide <=> 1-(5'-Phosphoribosyl)-5-formamido-4-imidazolecarboxamide. 10-Formyltetrahydrofolate + 1-(5'-Phosphoribosyl)-5-amino-4-imidazolecarboxamide <=> Tetrahydrofolate + 1-(5'-Phosphoribosyl)-5-formamido-4-imidazolecarboxamide (R04560, EC 2.1.2.3). Catalysed by phosphoribosylaminoimidazolecarboxamide formyltransferase / IMP cyclohydrolase: purH.
* (2S,3S)-3-Hydroxy-2-methylbutanoyl-CoA <=> 2-Methylacetoacetyl-CoA. (2S,3S)-3-Hydroxy-2-methylbutanoyl-CoA + NAD+ <=> 2-Methylacetoacetyl-CoA + NADH + H+ (R04203, EC 1.1.1.35). Catalysed by 3-hydroxyacyl-CoA dehydrogenase / enoyl-CoA hydratase / 3-hydroxybutyryl-CoA epimerase: HZU40_31710.
* (2S,3S)-3-Hydroxy-2-methylbutanoyl-CoA <=> 2-Methylbut-2-enoyl-CoA. (2S,3S)-3-Hydroxy-2-methylbutanoyl-CoA <=> 2-Methylbut-2-enoyl-CoA + H2O (R04204, EC 4.2.1.17). Catalysed by enoyl-CoA hydratase: HZU40_26455, HZU40_29430; 3-hydroxyacyl-CoA dehydrogenase / enoyl-CoA hydratase / 3-hydroxybutyryl-CoA epimerase: HZU40_31710.
* 27-O-Demethyl-25-O-desacetylrifamycin SV <=> 27-O-Demethylrifamycin SV. Acetyl-CoA + 27-O-Demethyl-25-O-desacetylrifamycin SV <=> CoA + 27-O-Demethylrifamycin SV (R06997). Catalysed by acetyltransferase: HZU40_08610.
* Very-long-chain acyl-CoA <=> Very-long-chain alpha-carboxyacyl-CoA. ATP + Very-long-chain acyl-CoA + HCO3- <=> ADP + Orthophosphate + Very-long-chain alpha-carboxyacyl-CoA (R13256, EC 6.4.1.-). Catalysed by propionyl-CoA/long-chain acyl-CoA carboxylase carboxyl transferase subunit: HZU40_12640.
* Links Long-chain (3R)-3-hydroxyacyl-[acyl-carrier protein] and Long-chain trans-2-enoyl-[acyl-carrier protein]. Long-chain (3R)-3-hydroxyacyl-[acyl-carrier protein] <=> Long-chain trans-2-enoyl-[acyl-carrier protein] + H2O (R13260, EC 4.2.1.-). Catalysed by meromycolic acid (3R)-3-hydroxyacyl-[acyl-carrier protein] dehydratase HadA: hadA; meromycolic acid (3R)-3-hydroxyacyl-[acyl-carrier protein] dehydratase HadB: hadB; meromycolic acid (3R)-3-hydroxyacyl-[acyl-carrier protein] dehydratase HadAB: HZU40_04020.
* Links Very-long-chain (3R)-3-hydroxyacyl-[acyl-carrier protein] and Very-long-chain trans-2-enoyl-[acyl-carrier protein]. Very-long-chain (3R)-3-hydroxyacyl-[acyl-carrier protein] <=> Very-long-chain trans-2-enoyl-[acyl-carrier protein] + H2O (R13264, EC 4.2.1.-). Catalysed by meromycolic acid (3R)-3-hydroxyacyl-[acyl-carrier protein] dehydratase HadA: hadA; meromycolic acid (3R)-3-hydroxyacyl-[acyl-carrier protein] dehydratase HadB: hadB; meromycolic acid (3R)-3-hydroxyacyl-[acyl-carrier protein] dehydratase HadAB: HZU40_04020.
* Links Very-long-chain acyl-[acyl-carrier protein] and Very-long-chain trans-2-enoyl-[acyl-carrier protein]. Very-long-chain acyl-[acyl-carrier protein] + NAD+ <=> Very-long-chain trans-2-enoyl-[acyl-carrier protein] + NADH + H+ (R13265, EC 1.3.1.118). Catalysed by meromycolic acid enoyl-[acyl-carrier protein] reductase: fabI.
* Meromycolic acid <=> Meromycoloyl-[acp Pks13]. ATP + Meromycolic acid + Acyl-carrier protein <=> AMP + Diphosphate + Meromycoloyl-[acp Pks13] (R13274, EC 6.2.1.-). Catalysed by fatty acyl-AMP ligase FadD32: HZU40_01800.
* Trehalose monomycolate <=> Trehalose dimycolate + alpha,alpha-Trehalose. 2 Trehalose monomycolate <=> alpha,alpha-Trehalose + Trehalose dimycolate (R13277, EC 2.3.1.122). Catalysed by diacylglycerol O-acyltransferase / trehalose O-mycolyltransferase / mycolyltransferase Ag85: HZU40_33280.
* UDP-glucose <=> Amylose. UDP-glucose + Amylose <=> UDP + Amylose (R00292, EC 2.4.1.11). Catalysed by glycogen synthase: HZU40_15265.
* alpha,alpha'-Trehalose 6-phosphate <=> alpha,alpha-Trehalose. alpha,alpha'-Trehalose 6-phosphate + H2O <=> alpha,alpha-Trehalose + Orthophosphate (R02778, EC 3.1.3.12). Catalysed by trehalose 6-phosphate phosphatase: otsB (HZU40_33105).
* (S)-3-Methyl-2-oxopentanoic acid + Enzyme N6-(lipoyl)lysine <=> [Dihydrolipoyllysine-residue (2-methylpropanoyl)transferase] S-(2-methylbutanoyl)dihydrolipoyllysine + CO2 (R04225, EC 1.2.4.4). Catalysed by 2-oxoisovalerate dehydrogenase E1 component subunit alpha: pdhA (HZU40_26470).
* Enzyme N6-(dihydrolipoyl)lysine + NAD+ <=> Enzyme N6-(lipoyl)lysine + NADH + H+ (R07618, EC 1.8.1.4). Catalysed by dihydrolipoyl dehydrogenase: lpdA.
* Long-chain acyl-[acyl-carrier protein] + NAD+ <=> Long-chain trans-2-enoyl-[acyl-carrier protein] + NADH + H+ (R13261, EC 1.3.1.118). Catalysed by meromycolic acid enoyl-[acyl-carrier protein] reductase: fabI.

Other genes on the map
* egtC (HZU40_01070): gamma-glutamyl hercynylcysteine S-oxide hydrolase [K07008; EC 3.5.1.118]
* egtE (HZU40_01060): hercynylcysteine S-oxide lyase [K18913; EC 4.4.1.36]

Modules complete in this genome
* Valine/isoleucine biosynthesis, pyruvate => valine / 2-oxobutanoate => isoleucine (M00019)
* Shikimate pathway, phosphoenolpyruvate + erythrose-4P => chorismate (M00022)
* Histidine biosynthesis, PRPP => histidine (M00026)
* Glyoxylate cycle (M00012)
* C5 isoprenoid biosynthesis, non-mevalonate pathway (M00096)
* Leucine biosynthesis, 2-oxoisovalerate => 2-oxoisocaproate (M00432)
* dTDP-L-Rha biosynthesis, Glc-1P => dTDP-L-Rha (M00793)
* Ornithine-ammonia cycle (M00978)
